Propanoate metabolism in Arabidopsis thaliana
Subsystem of manualGapfilling (sysbiolux/ISB705MetabolicNetworkModeling), a genome-scale metabolic model of Arabidopsis thaliana. It holds 6 reactions and 11 genes.

reaction | equation | compartment | EC | gene rule | PMID
R00179_c: 1-aminocyclopropane-1-carboxylate synthase 2 / ACC synthase 2 (ACS2) (ACC1) | S-Adenosyl-L-methionine => 1-Aminocyclopropane-1-carboxylate + 5'-Methylthioadenosine | unknownCompartment3 | - | ACS4 or ACS9 or ACS1 or ACS8 or ACS5 | -
R01000_c: L-lactate dehydrogenase, putative | 2-Hydroxybutanoic acid + NAD+ => 2-Oxobutanoate + H+_c + NADH | unknownCompartment3 | - | AT4G17260 | -
R01354_c: acetyl-CoA synthetase (acetate-CoA ligase), putative | ATP_c + Propanoate <=> Propinol adenylate + Pyrophosphate_c | unknownCompartment3 | - | - | -
R00926_c: acetyl-CoA synthetase (acetate-CoA ligase), putative | CoA_c + Propinol adenylate <=> AMP_c + Propanoyl-CoA | unknownCompartment3 | - | - | -
R04432_c: acyl-CoA dehydrogenase-related | Electron-transferring flavoprotein + Propanoyl-CoA <=> Propenoyl-CoA + Reduced electron-transferring flavoprotein | unknownCompartment3 | - | IBR3 | -
R02940_c: aldehyde dehydrogenase, mitochondrial (ALDH3) | 2-Propyn-1-al + H2O_c + NAD+ => NADH + Propynoate | unknownCompartment3 | - | ALDH2B7 or ALDH7B4 or ALDH2B4 or ALDH3I1 | -